Photosynthesis - Prochlorococcus marinus NATL2A
KEGG pathway pmn00195
Organism: Prochlorococcus marinus NATL2A (Prokaryotes > Bacteria > Cyanobacteriota > Prochlorococcus)
Projected from a reference pathway through KEGG orthologs, so not all of it need apply to this organism.
Class: Metabolism > Energy metabolism

[Reactions]
* Plastoquinol + Oxidized plastocyanin => Plastoquinone + Reduced plastocyanin. Plastoquinol + 2 Oxidized plastocyanin + 2 H+ <=> Plastoquinone + 2 Reduced plastocyanin + 4 H+ (R03817, EC 7.1.1.6). Catalysed by cytochrome b6-f complex iron-sulfur subunit: PMN2A_1794.
* Plastoquinone + H2O => Plastoquinol + Oxygen. 2 H2O + 2 Plastoquinone + 4 hn <=> Oxygen + 2 Plastoquinol (R09503, EC 1.10.3.9). Catalysed by photosystem II P680 reaction center D1 protein: PMN2A_1592, PMN2A_0558, PMN2A_0735; photosystem II P680 reaction center D2 protein: PMN2A_0767.
* Reduced plastocyanin + Oxidized ferredoxin => Oxidized plastocyanin + Reduced ferredoxin. Reduced plastocyanin + Oxidized ferredoxin + hn <=> Oxidized plastocyanin + Reduced ferredoxin (R09542, EC 1.97.1.12). Catalysed by photosystem I P700 chlorophyll a apoprotein A1: PMN2A_1082; photosystem I P700 chlorophyll a apoprotein A2: PMN2A_1083; photosystem I iron-sulfur center: PMN2A_1184.

[Other genes on the map]
* PMN2A_1692: photosystem II PsbB protein (CP47) [K02704]
* PMN2A_0768: Photosynthetic II protein PsbC [K02705]
* PMN2A_1663: cytochrome b559, alpha subunit [K02707]
* PMN2A_0792: cytochrome b559, beta subunit [K02708]
* PMN2A_1618: photosystem II 10 kDa phosphoprotein PsbH [K02709]
* PMN2A_1619: photosystem II reaction center PsbI protein [K02710]
* PMN2A_1665: photosystem II protein J PsbJ [K02711]
* PMN2A_1638: photosystem II protein PsbK [K02712]
* PMN2A_1664: photosystem II protein L PsbL [K02713]
* PMN2A_1693: possible photosystem II reaction center M protein (PsbM) [K02714]
* PMN2A_1597: photosystem II manganese-stabilizing protein PsbO [K02716]
* PMN2A_0650: PsbP [K02717]
* PMN2A_1691: photosystem II PsbT protein [K02718]
* PMN2A_1425: photosystem II protein X PsbX [K02722]
* PMN2A_1242: membrane protein [K02724]
* PMN2A_1840: photosystem II protein Psb27 [K08902]
* PMN2A_0135: photosystem II reaction centre W protein [K08903]
* PMN2A_1150: photosystem I protein PsaD [K02692]
* PMN2A_1706: photosystem I subunit IV psaE [K02693]
* PMN2A_1801: photosystem I PsaF protein (subunit III) [K02694]
* PMN2A_1085: photosystem I subunit VIII PsaI [K02696]
* PMN2A_0546: photosystem I reaction centre subunit IX PsaJ [K02697]
* PMN2A_1800: photosystem I reaction centre subunit IX PsaJ [K02697]
* PMN2A_0301: photosystem I reaction center subunit PsaK [K02698]
* PMN2A_1084: photosystem I PsaL protein (subunit XI) [K02699]
* PMN2A_1793: apocytochrome F [K02634]
* PMN2A_1702: cytochrome b6 [K02635]
* PMN2A_1703: PetD protein [K02637]
* PMN2A_0694: cytochrome b6-f complex subunit 5 [K02640]
* PMN2A_0762: cytochrome b6-F complex subunit VII [K02643]
* PMN2A_0290: cytochrome b6-f complex subunit VIII [K03689]
* PMN2A_0017: plastocyanin [K02638]
* PMN2A_0599: ferredoxin [K02639]
* PMN2A_0228: ferredoxin, PetF like protein [K02639]
* PMN2A_0924: ferredoxin (2Fe-2S), plant [K02639]
* PMN2A_0675: ferredoxin-NADP oxidoreductase, PetH [K02641; EC 1.18.1.2]
* PMN2A_0010: cytochrome c [K08906]
* PMN2A_0971: ATP synthase F1 subcomplex epsilon subunit [K02114]
* PMN2A_0970: ATP synthase F1 subcomplex beta subunit [K02112; EC 7.1.2.2, 7.2.2.1]
* PMN2A_0980: ATP synthase F1 subcomplex gamma subunit [K02115]
* PMN2A_0981: ATP synthase F1 subcomplex alpha subunit [K02111; EC 7.1.2.2, 7.2.2.1]
* PMN2A_0982: ATP synthase F1 subcomplex delta subunit [K02113]
* PMN2A_0984: ATP synthase F0 subcomplex B' subunit [K02109]
* PMN2A_0983: ATP synthase F0, subunit B [K02109]
* PMN2A_0985: ATP synthase F0 subcomplex C subunit [K02110]
* PMN2A_0986: ATP synthase F0 subcomplex A subunit [K02108]

[Modules complete in this genome]
* F-type ATPase, prokaryotes and chloroplasts (M00157)
* Photosystem II (M00161)
* Photosystem I (M00163)
